AGORA 1.03 Clostridium bolteae ATCC BAA-613: Lysine metabolism
Organism: Clostridium bolteae ATCC BAA-613
10 reactions and 22 genes.

1. 6-Amino-2-oxohexanoate cyclation
   6-amino-2-oxohexanoic acid ⇌ 1-piperideine-2-carboxylate + H2O  (cytosol)

2. N-acetyl-L,L-diaminopimelate deacetylase, EC 3.5.1.47
   H2O + N6-Acetyl-LL-2,6-diaminoheptanedioate ⇌ LL-2,6-Diaminoheptanedioate + acetate  (cytosol)
   Genes: 411902.9.peg.1007 or 411902.9.peg.1572 or 411902.9.peg.1576 or 411902.9.peg.4442 or 411902.9.peg.4465 or 411902.9.peg.5373 or 411902.9.peg.5674 or 411902.9.peg.5927

3. L,L-diaminopimelate aminotransferase
   LL-2,6-Diaminoheptanedioate + 2-Oxoglutarate ⇌ L-glutamate(1-) + H2O + H+ + 2,3,4,5-Tetrahydrodipicolinate  (cytosol)
   Genes: 411902.9.peg.2525

4. diaminopimelate epimerase, EC 5.1.1.7
   LL-2,6-Diaminoheptanedioate ⇌ meso-2,6-Diaminoheptanedioate  (cytosol)
   Genes: 411902.9.peg.2526 or 411902.9.peg.2529

5. diaminopimelate decarboxylase, EC 4.1.1.20
   meso-2,6-Diaminoheptanedioate + H+ → CO2 + L-lysinium(1+)  (cytosol)
   Genes: 411902.9.peg.5822

6. Lysine 2,3-aminomutase (EC 5.4.3.2)
   L-lysinium(1+) ⇌ (3S)-3,6-Diaminohexanoate  (cytosol)
   Genes: 411902.9.peg.2913

7. lysine decarboxylase, EC 4.1.1.18
   H+ + L-lysinium(1+) → 1,5-Diaminopentane + CO2  (cytosol)
   Genes: 411902.9.peg.1733

8. dihydrodipicolinate synthase
   L-Aspartate 4-semialdehyde + pyruvate → 2,3-Dihydrodipicolinate + 2 H2O + H+  (cytosol)
   Genes: 411902.9.peg.1652 or 411902.9.peg.3635 or 411902.9.peg.4606 or 411902.9.peg.5130 or 411902.9.peg.5486 or 411902.9.peg.5550 or 411902.9.peg.5877

9. dihydrodipicolinate reductase (NADPH), EC 1.3.1.26
   2,3-Dihydrodipicolinate + H+ + NADPH → NADP+ + 2,3,4,5-Tetrahydrodipicolinate  (cytosol)
   Genes: 411902.9.peg.3634

10. L-2-Amino-6-oxopimelate conversion to 2,3,4,5-Tetrahydrodipicolinate (spontaneous)
   L-2-Amino-6-oxopimelate → H2O + H+ + 2,3,4,5-Tetrahydrodipicolinate  (cytosol)